Pyrimidine metabolism in Mycoplasma mobile 163K
Subsystem of KBase model GCF_000008365.1, a genome-scale metabolic model of Mycoplasma mobile 163K. It holds 29 reactions and 16 genes.
The model file names no subsystems; reactions are grouped by the subsystem or pathway that their identifiers have in BiGG, VMH, KEGG or MetaCyc, so a group may be only a fragment of its pathway.

reaction | equation | compartment | EC | gene rule | PMID
ATP:CMP phosphotransferase | ATP + CMP + H+ <=> ADP + CDP | cytosol | 2.7.4.14, 2.7.4.25 | MMOB_RS03520 | -
ATP:dCMP phosphotransferase | ATP + H+ + dCMP <=> ADP + dCDP | cytosol | 2.7.4.14, 2.7.4.25 | MMOB_RS03520 | -
2'-Deoxycytidine 5'-monophosphate phosphohydrolase | H2O + dCMP => Phosphate + Deoxycytidine | cytosol | 3.1.3.-, 3.1.3.5 | MMOB_RS00540 | -
Deoxycytidine aminohydrolase | H2O + H+ + Deoxycytidine => NH3 + Deoxyuridine | cytosol | 3.5.4.14, 3.5.4.5 | MMOB_RS01855 | -
ATP:deoxyuridine 5'-phosphotransferase | ATP + Deoxyuridine <=> ADP + H+ + dUMP | cytosol | 2.7.1.21 | MMOB_RS03350 | -
2'-Deoxyuridine 5'-monophosphate phosphohydrolase | H2O + dUMP => Phosphate + Deoxyuridine | cytosol | 3.1.3.5 | MMOB_RS00540 | -
deoxyuridine:orthophosphate 2-deoxy-D-ribosyltransferase | Phosphate + Deoxyuridine <=> Uracil + deoxyribose-1-phosphate | cytosol | 2.4.2.1, 2.4.2.23, 2.4.2.3 | MMOB_RS02910 or MMOB_RS02915 | -
uracil hydro-lyase (adding D-ribose 5-phosphate;pseudouridine-5'-phosphate-forming) | Uracil + ribose-5-phosphate => H2O + Pseudouridine 5'-phosphate | cytosol | 3.2.-.-, 4.2.1.70 | MMOB_RS02555 or (MMOB_RS01750 and MMOB_RS02600 and MMOB_RS02450) | -
UMP:diphosphate phospho-alpha-D-ribosyltransferase | Uracil + PRPP => PPi + H+ + UMP | cytosol | 2.4.2.9 | MMOB_RS02925 | -
Uridine 5'-monophosphate phosphohydrolase | H2O + UMP => Phosphate + Uridine | cytosol | 3.1.3.5 | MMOB_RS00540 | -
Uridine:phosphate alpha-D-ribosyltransferase | Phosphate + Uridine <=> Uracil + Ribose 1-phosphate | cytosol | 2.4.2.2, 2.4.2.3 | MMOB_RS02915 | -
Cytidine:orthophosphate alpha-D-ribosyltransferase | Phosphate + Cytidine <=> Cytosine + Ribose 1-phosphate | cytosol | 2.4.2.2 | MMOB_RS02915 | -
UTP:uridine 5'-phosphotransferase | UDP + H+ + UMP => UTP + Uridine | cytosol | 2.7.1.48 | - | -
UTP:L-glutamine amido-ligase (ADP-forming) | H2O + ATP + L-Glutamine + UTP <=> ADP + Phosphate + L-Glutamate + CTP + 2 H+ | cytosol | 6.3.4.2 | MMOB_RS02215 | -
UTP:ammonia ligase(ADP-forming) | ATP + NH3 + UTP <=> ADP + Phosphate + CTP + 2 H+ | cytosol | 6.3.4.2 | MMOB_RS02215 | -
5,10-Methylenetetrahydrofolate:dUMP C-methyltransferase | 5-10-Methylenetetrahydrofolate + dUMP => dTMP + Dihydrofolate | cytosol | 2.1.1.45 | MMOB_RS00195 | -
Thymidylate 5'-phosphohydrolase | H2O + dTMP => Phosphate + Thymidine | cytosol | 3.1.3.35, 3.1.3.5 | MMOB_RS00540 | -
ATP:thymidine 5'-phosphotransferase | ATP + Thymidine <=> ADP + H+ + dTMP | cytosol | 2.7.1.21 | MMOB_RS03350 | -
ATP:dTMP phosphotransferase | ATP + H+ + dTMP <=> ADP + dTDP | cytosol | 2.7.4.12, 2.7.4.13, 2.7.4.9 | MMOB_RS00405 | -
dCTP aminohydrolase (dUMP-forming) | PPi + NH3 + H+ + dUMP => 2 H2O + dCTP | cytosol | 3.5.4.30 | - | -
dCMP aminohydrolase | H2O + H+ + dCMP => NH3 + dUMP | cytosol | 3.5.4.12 | MMOB_RS02885 | -
Cytidine-5'-monophosphate phosphohydrolase | H2O + CMP => Phosphate + Cytidine | cytosol | 3.1.3.5, 3.1.3.91 | MMOB_RS00540 | -
ITP:cytidine 5'-phosphotransferase | ITP + Cytidine <=> CMP + H+ + IDP | cytosol | 2.7.1.48 | MMOB_RS03520 | -
Cytidine aminohydrolase | H2O + H+ + Cytidine => NH3 + Uridine | cytosol | 3.5.4.5 | MMOB_RS01855 | -
NADPH:oxidized-thioredoxin oxidoreductase | NADPH + H+ + trdox <=> NADP + trdrd | cytosol | 1.6.4.5, 1.8.1.9 | MMOB_RS01000 | -
(S)-Dihydroorotate amidohydrolase | H+ + N-Carbamoyl-L-aspartate => H2O + S-Dihydroorotate | cytosol | 3.5.2.3 | - | -
(S)-dihydroorotate:fumarate oxidoreductase | O2 + S-Dihydroorotate => H2O2 + Orotate | cytosol | 1.3.3.1, 1.3.98.1 | - | -
Orotidine-5'-phosphate:diphosphate phospho-alpha-D-ribosyl-transferase | PRPP + Orotate => PPi + H+ + Orotidylic acid | cytosol | 2.4.2.10 | - | -
orotidine-5'-phosphate carboxy-lyase (UMP-forming) | H+ + Orotidylic acid => CO2 + UMP | cytosol | 4.1.1.23 | - | -

Genes: MMOB_RS03520, MMOB_RS00540, MMOB_RS02885, MMOB_RS03350, MMOB_RS02555, MMOB_RS01750, MMOB_RS02600, MMOB_RS02450, MMOB_RS02925, MMOB_RS02215, MMOB_RS02915, MMOB_RS01855, MMOB_RS02910, MMOB_RS00405, MMOB_RS01000, MMOB_RS00195